One subsystem of M6_S346.asm1 (Gibbons-Lab/2023_cdiff_venturelli), a genome-scale metabolic model of an organism or community that the file does not name: 7 reactions and 7 genes.
The model file names no subsystems; reactions are grouped by the subsystem or pathway that their identifiers have in BiGG, VMH, KEGG or MetaCyc, so a group may be only a fragment of its pathway.

1. Murein D,D-carboxypeptidase (murein5p3p) (periplasm), EC 3.4.16.4
   H2O + Two linked disacharide pentapeptide and tripeptide murein units (uncrosslinked, middle of chain) -> D-Alanine + Two linked disacharide tetrapeptide and tripeptide murein units (uncrosslinked, middle of chain)  (periplasm)
   Genes: M6_S346_k141_23_12
   MetaNetX MNXR143209

2. Murein polymerizing transglycosylase
   2 Undecaprenyl-diphospho-N-acetylmuramoyl-(N-acetylglucosamine)-L-ala-D-glu-meso-2,6-diaminopimeloyl-D-ala-D-ala [cytosol] -> 2 H+ [cytosol] + Two linked disacharide pentapeptide murein units (uncrosslinked, middle of chain) [periplasm] + 2 Undecaprenyl diphosphate [cytosol]
   Genes: M6_S346_k141_59_362 or M6_S346_k141_59_92 or M6_S346_k141_78_67 or (M6_S346_k141_59_358 and M6_S346_k141_78_67) or (M6_S346_k141_59_92 and M6_S346_k141_78_67) or (M6_S346_k141_78_67 and M6_S346_k141_97_360) or (M6_S346_k141_59_358 and M6_S346_k141_59_92 and M6_S346_k141_78_67)
   MetaNetX MNXR143249

3. Murein crosslinking transpeptidase 1A:(A2pm->D-ala) (periplasm)
   Two linked disacharide pentapeptide murein units (uncrosslinked, middle of chain) -> D-Alanine + Two disacharide linked murein units, pentapeptide crosslinked tetrapeptide (A2pm->D-ala) (middle of chain)  (periplasm)
   Genes: M6_S346_k141_59_92 or M6_S346_k141_97_282
   MetaNetX MNXR101426

4. Murein D,D-carboxypeptidase (murein5px4p) (periplasm), EC 3.4.16.4
   H2O + Two disacharide linked murein units, pentapeptide crosslinked tetrapeptide (A2pm->D-ala) (middle of chain) -> D-Alanine + Two disacharide linked murein units, tetrapeptide corsslinked tetrapeptide (A2pm->D-ala) (middle of chain)  (periplasm)
   Genes: M6_S346_k141_23_12
   MetaNetX MNXR143206

5. Murein crosslinking transpeptidase 1B:(A2pm->A2pm) (periplasm)
   Two linked disacharide pentapeptide murein units (uncrosslinked, middle of chain) -> D-Alanyl-D-alanine + Two disacharide linked murein units, pentapeptide corsslinked tripeptide (A2pm->A2pm) (middle of chain)  (periplasm)
   Genes: M6_S346_k141_59_92 or M6_S346_k141_97_282
   MetaNetX MNXR143204

6. Murein D,D-carboxypeptidase (murein5p5p) (periplasm), EC 3.4.16.4
   H2O + Two linked disacharide pentapeptide murein units (uncrosslinked, middle of chain) -> D-Alanine + Two linked disacharide pentapeptide and tetrapeptide murein units (uncrosslinked, middle of chain)  (periplasm)
   Genes: M6_S346_k141_23_12
   MetaNetX MNXR101431

7. Murein D,D-carboxypeptidase (murein5p4p) (periplasm), EC 3.4.16.4
   H2O + Two linked disacharide pentapeptide and tetrapeptide murein units (uncrosslinked, middle of chain) -> D-Alanine + Two linked disacharide tetrapeptide murein units (uncrosslinked, middle of chain)  (periplasm)
   Genes: M6_S346_k141_23_12
   MetaNetX MNXR143208

Genes: M6_S346_k141_59_92, M6_S346_k141_97_282, M6_S346_k141_23_12, M6_S346_k141_59_362, M6_S346_k141_78_67, M6_S346_k141_59_358, M6_S346_k141_97_360

Subsystem: Murein Biosynthesis